One subsystem of AGORA2 Acinetobacter baumannii ABNIH19, a genome-scale metabolic model of Acinetobacter baumannii ABNIH19, version 2.01: 9 reactions and 8 genes.

1. Ferrochelatase, Cytosol
   Fe2+ + Protoporphyrin -> 2 H+ + Protoheme  (cytosol)
   Genes: ABNIH19_RS22420
   MetaNetX MNXR70157

2. Heme O synthase, EC 2.5.1.-
   Farnesyl diphosphate + H2O + Protoheme -> Heme O + Diphosphate  (cytosol)
   Genes: ABNIH19_RS27005
   MetaNetX MNXR83103

3. glutamate-1-semialdehyde aminotransferase, EC 5.4.3.8
   L-Glutamate 1-semialdehyde <-> 5-Amino-4-oxopentanoate  (cytosol)
   Genes: ABNIH19_RS23220
   MetaNetX MNXR2422

4. Porphobilinogen Synthase, EC 4.2.1.24
   2 5-Amino-4-oxopentanoate -> 2 H2O + H+ + Porphobilinogen  (cytosol)
   Genes: ABNIH19_RS36055
   Rhea 24067; KEGG R00036; MetaNetX MNXR103095

5. Hydroxymethylbilane Synthase, EC 2.5.1.61, 4.3.1.8
   H2O + 4 Porphobilinogen -> Hydroxymethylbilane + 4 Ammonium  (cytosol)
   Genes: ABNIH19_RS29225
   Rhea 13188; KEGG R00084; MetaNetX MNXR100658

6. Uroporphyrinogen-Iii Synthase, EC 4.2.1.75
   Hydroxymethylbilane -> H2O + Uroporphyrinogen III  (cytosol)
   Genes: ABNIH19_RS29220
   KEGG R03165; MetaNetX MNXR105139

7. Uroporphyrinogen Decarboxylase (Uroporphyrinogen Iii), EC 4.1.1.37
   4 H+ + Uroporphyrinogen III -> 4 CO2 + Coproporphyrinogen III  (cytosol)
   Genes: ABNIH19_RS37705
   KEGG R03197; MetaNetX MNXR105140

8. Coproporphyrinogen Oxidase (O2 Required), EC 1.3.3.3
   Coproporphyrinogen III + 2 H+ + O2 -> 2 CO2 + 2 H2O + Protoporphyrinogen IX  (cytosol)
   Genes: ABNIH19_RS33925
   Rhea 18260; KEGG R03220; MetaNetX MNXR96880

9. uroporphyrinogen decarboxylase (uroporphyrinogen I), EC 4.1.1.37
   UroporphyrinogenI + 4 H+ -> 4 CO2 + Coproporphyrinogen I  (cytosol)
   Genes: ABNIH19_RS37705
   MetaNetX MNXR5289

Subsystem: Heme synthesis